# Cardiolipin Biosynthesis CL(14:1(9Z)/15:0/15:1(9Z)/28:1(9Z)) (PW010767)

Organism: Saccharomyces cerevisiae S288C
Source: YMDB

## Proteins
Probable 1-acyl-sn-glycerol-3-phosphate acyltransferase (SLC1, YDL052C, P33333); Glycerol-3-phosphate O-acyltransferase 1 (GPT1, YBL011W, P32784); Glycerol-3-phosphate O-acyltransferase 2 (GPT2, YKR067W, P36148); Lysophospholipid acyltransferase (ALE1, YOR175C, Q08548); CDP-diacylglycerol--glycerol-3-phosphate 3-phosphatidyltransferase (PGS1, YCL004W, P25578); Phosphatidate cytidylyltransferase (CDS1, YBR029C, P38221); Cardiolipin synthase (CRD1, YDL142C, Q07560); Lipase 5 (TGL5, YOR081C, Q12043); Lipase 4 (TGL4, YKR089C, P36165); Phosphatidylglycerophosphatase GEP4, mitochondrial (GEP4, YHR100C, P38812); Taz1p (N1NWI7); Cld1p (N1P9W4); Mitochondrial distribution and morphology protein 35 (MDM35, YKL053C-A, O60200); Mitochondrial distribution and morphology protein 10 (MDM10, YAL010C, P18409); Maintenance of mitochondrial morphology protein 1 (MMM1, YLL006W, P41800); Mitochondrial distribution and morphology protein 34 (MDM34, YGL219C, P53083); Phosphatidate cytidylyltransferase, mitochondrial (TAM41, YGR046W, P53230); Protein UPS1, mitochondrial (UPS1, YLR193C, Q05776); Lysophosphatidic acid:oleoyl-CoA acyltransferase 1 (LOA1, YPR139C, Q06508); Mitochondrial distribution and morphology protein 12 (MDM12, YOL009C, Q92328)

## Metabolites
Coenzyme A; Glycerol 3-phosphate; Pyrophosphate; LPA(16:0/0:0); Cytidine triphosphate; Palmityl-CoA; Dihydroxyacetone phosphate; Cytidine monophosphate; NADPH; NADP; hexadec-2-enoyl-CoA; palmitoyl-CoA; hydron; water; phosphate; PA(16:0/16:1(9Z)); CL(14:1(9Z)/15:0/15:1(9Z)/28:1(9Z)); 1-MLCL(0:0/14:1(9Z)/15:0/15:1(9Z)); 2-MLCL(14:1(9Z)/15:0/15:1(9Z)/0:0); CDP-DG(14:1(9Z)/15:0); CDP-DG(15:1(9Z)/28:1(9Z)); PA(14:1(9Z)/15:0); PGP(16:0/16:0); PG(16:0/16:0); Glycerone phosphate

## Reactions of these enzymes among the pathway's metabolites
1. PA(14:1(9Z)/15:0) + Hydrogen Ion + Cytidine triphosphate => Pyrophosphate + CDP-DG(14:1(9Z)/15:0); enzyme: Phosphatidate cytidylyltransferase (CDS1), Phosphatidate cytidylyltransferase, mitochondrial (TAM41)
2. CDP-DG(14:1(9Z)/15:0) + Glycerol 3-phosphate => PGP(16:0/16:0) + Hydrogen Ion + Cytidine monophosphate; enzyme: CDP-diacylglycerol--glycerol-3-phosphate 3-phosphatidyltransferase (PGS1)
3. PGP(16:0/16:0) + water => phosphate + PG(16:0/16:0); enzyme: Phosphatidylglycerophosphatase GEP4, mitochondrial (GEP4)
4. PG(16:0/16:0) + CDP-DG(15:1(9Z)/28:1(9Z)) => Cytidine monophosphate + Hydrogen Ion + CL(14:1(9Z)/15:0/15:1(9Z)/28:1(9Z)); enzyme: Cardiolipin synthase (CRD1)
5. CL(14:1(9Z)/15:0/15:1(9Z)/28:1(9Z)) => 1-MLCL(0:0/14:1(9Z)/15:0/15:1(9Z)); enzyme: Cld1p (N1P9W4)
6. 2-MLCL(14:1(9Z)/15:0/15:1(9Z)/0:0) => CL(14:1(9Z)/15:0/15:1(9Z)/28:1(9Z)); enzyme: Taz1p (N1NWI7)